AGORA2 Shigella flexneri 2747 71: Heme synthesis
Organism: Shigella flexneri 2747 71
9 reactions and 9 genes.

1. Ferrochelatase, Cytosol
   Fe2+ + Protoporphyrin → 2 H+ + Protoheme  (cytosol)
   Genes: SF274771_0499

2. Heme O synthase, EC 2.5.1.-
   Farnesyl diphosphate + H2O + Protoheme → Heme O + Diphosphate  (cytosol)
   Genes: SF274771_0438

3. glutamate-1-semialdehyde aminotransferase, EC 5.4.3.8
   L-Glutamate 1-semialdehyde ⇌ 5-Amino-4-oxopentanoate  (cytosol)
   Genes: SF274771_0146

4. Porphobilinogen Synthase, EC 4.2.1.24
   2 5-Amino-4-oxopentanoate → 2 H2O + H+ + Porphobilinogen  (cytosol)
   Genes: SF274771_0310

5. Hydroxymethylbilane Synthase, EC 2.5.1.61, 4.3.1.8
   H2O + 4 Porphobilinogen → Hydroxymethylbilane + 4 Ammonium  (cytosol)
   Genes: SF274771_4353

6. Uroporphyrinogen-Iii Synthase, EC 4.2.1.75
   Hydroxymethylbilane → H2O + Uroporphyrinogen III  (cytosol)
   Genes: SF274771_4354

7. Uroporphyrinogen Decarboxylase (Uroporphyrinogen Iii), EC 4.1.1.37
   4 H+ + Uroporphyrinogen III → 4 CO2 + Coproporphyrinogen III  (cytosol)
   Genes: SF274771_5263 or SF274771_5264

8. Coproporphyrinogen Oxidase (O2 Required), EC 1.3.3.3
   Coproporphyrinogen III + 2 H+ + O2 → 2 CO2 + 2 H2O + Protoporphyrinogen IX  (cytosol)
   Genes: SF274771_2959

9. uroporphyrinogen decarboxylase (uroporphyrinogen I), EC 4.1.1.37
   UroporphyrinogenI + 4 H+ → 4 CO2 + Coproporphyrinogen I  (cytosol)
   Genes: SF274771_5264 or SF274771_5263